AC (cumbof/muODE): CDP-6-deoxy-D-gulose biosynthesis
Organism: an organism or community that the file does not name
5 reactions and 2 genes.

reaction | equation | compartment | EC | gene rule | PMID
rxn00704_c0: alpha-D-Glucose 1-phosphate 1,6-phosphomutase | Glucose-1-phosphate ⇌ D-glucose-6-phosphate | cytosol | 5.4.2.2 | CP102254_1_3395 | -
rxn00778_c0: D-Ribose 1,5-phosphomutase | Ribose 1-phosphate ⇌ ribose-5-phosphate | cytosol | 5.4.2.7 | CP102254_1_1578 or CP102254_1_3395 | -
rxn02379_c0: alpha-D-Hexose 1-phosphate 1,6-phosphomutase | alpha-D-Hexose 1-phosphate ⇌ alpha-D-Hexose 6-phosphate | cytosol | 5.4.2.2 | CP102254_1_3395 | -
rxn12204_c0: alpha-D-glucose 1,6-phosphomutase | Glucose-1-phosphate ⇌ beta-D-Glucose 6-phosphate | cytosol | 5.4.2.2 | CP102254_1_3395 | -
rxn15115_c0: D-Ribose 1,5-phosphomutase | Ribose 1-phosphate ⇌ alpha-D-Ribose 5-phosphate | cytosol | 5.4.2.7 | CP102254_1_1578 or CP102254_1_3395 | -